Carbon metabolism - Flexistipes sinusarabici
KEGG pathway fsi01200
Organism: Flexistipes sinusarabici (Prokaryotes > Bacteria > Deferribacterota > Flexistipes)
Genes are placed on KEGG's reference pathway by orthology. The organism may not use every step.
Only part of this genome's gene assignments is listed here.
Class: Pathway map

## Glycolysis (Embden-Meyerhof pathway), glucose => pyruvate (module M00001, complete in this genome)
Step 1: alpha-D-Glucose => alpha-D-Glucose 6-phosphate. ATP + alpha-D-Glucose <=> ADP + alpha-D-Glucose 6-phosphate (R01786, EC 2.7.1.2). Catalysed by glucokinase: Flexsi_1063.
Step 2: alpha-D-Glucose 6-phosphate <=> D-Fructose 6-phosphate (R13199, EC 5.3.1.9). Catalysed by glucose-6-phosphate isomerase: Flexsi_0966.
Step 3: D-Fructose 6-phosphate => D-Fructose 1,6-bisphosphate. ATP + D-Fructose 6-phosphate <=> ADP + D-Fructose 1,6-bisphosphate (R00756, EC 2.7.1.11). Catalysed by 6-phosphofructokinase 1: Flexsi_1085.
Step 4: D-Fructose 1,6-bisphosphate <=> Glycerone phosphate + D-Glyceraldehyde 3-phosphate (R01068, EC 4.1.2.13). Catalysed by fructose-bisphosphate aldolase, class II: Flexsi_2096.
Step 5: Glycerone phosphate <=> D-Glyceraldehyde 3-phosphate. D-Glyceraldehyde 3-phosphate <=> Glycerone phosphate (R01015, EC 5.3.1.1). Catalysed by triosephosphate isomerase (TIM): Flexsi_1771.
Step 6: D-Glyceraldehyde 3-phosphate <=> 3-Phospho-D-glyceroyl phosphate. D-Glyceraldehyde 3-phosphate + Orthophosphate + NAD+ <=> 3-Phospho-D-glyceroyl phosphate + NADH + H+ (R01061, EC 1.2.1.12). Catalysed by glyceraldehyde 3-phosphate dehydrogenase (phosphorylating): Flexsi_0790.
Step 7: 3-Phospho-D-glyceroyl phosphate <=> 3-Phospho-D-glycerate. ATP + 3-Phospho-D-glycerate <=> ADP + 3-Phospho-D-glyceroyl phosphate (R01512, EC 2.7.2.3). Catalysed by phosphoglycerate kinase: Flexsi_0791.
Step 8: 3-Phospho-D-glycerate <=> 2-Phospho-D-glycerate. Reaction R01518.
Step 9: 2-Phospho-D-glycerate <=> Phosphoenolpyruvate. 2-Phospho-D-glycerate <=> Phosphoenolpyruvate + H2O (R00658, EC 4.2.1.11). Catalysed by enolase 1/2/3: Flexsi_1172.
Step 10: Phosphoenolpyruvate => Pyruvate. ATP + Pyruvate <=> ADP + Phosphoenolpyruvate (R00200, EC 2.7.1.40). Catalysed by pyruvate kinase: Flexsi_2314.

## Pentose phosphate pathway, non-oxidative phase, fructose-6P => ribose-5P (module M00007, complete in this genome)
Step 1: D-Fructose 6-phosphate + D-Glyceraldehyde 3-phosphate <=> D-Erythrose 4-phosphate + D-Xylulose 5-phosphate (R01067, EC 2.2.1.1). Catalysed by transketolase: Flexsi_1287.
Step 2: D-Erythrose 4-phosphate + D-Fructose 6-phosphate <=> Sedoheptulose 7-phosphate + D-Glyceraldehyde 3-phosphate. Sedoheptulose 7-phosphate + D-Glyceraldehyde 3-phosphate <=> D-Erythrose 4-phosphate + D-Fructose 6-phosphate (R08575, EC 2.2.1.2). Catalysed by transaldolase: Flexsi_2119.
Step 3: Sedoheptulose 7-phosphate + D-Glyceraldehyde 3-phosphate <=> D-Ribose 5-phosphate + D-Xylulose 5-phosphate (R01641, EC 2.2.1.1). Catalysed by transketolase: Flexsi_1287.
Step 4: D-Xylulose 5-phosphate <=> D-Ribulose 5-phosphate. D-Ribulose 5-phosphate <=> D-Xylulose 5-phosphate (R01529, EC 5.1.3.1). Catalysed by ribulose-phosphate 3-epimerase: Flexsi_2293.
Step 5: D-Ribulose 5-phosphate <=> D-Ribose 5-phosphate. D-Ribose 5-phosphate <=> D-Ribulose 5-phosphate (R01056, EC 5.3.1.6). Catalysed by ribose 5-phosphate isomerase B: Flexsi_1438.

## Citrate cycle, second carbon oxidation, 2-oxoglutarate => oxaloacetate (module M00011, complete in this genome)
Step 1: 2-Oxoglutarate + Enzyme N6-(lipoyl)lysine => [Dihydrolipoyllysine-residue succinyltransferase] S-succinyldihydrolipoyllysine. Reaction R00621 then R03316 or R01700.
Step 2: [Dihydrolipoyllysine-residue succinyltransferase] S-succinyldihydrolipoyllysine => Succinyl-CoA + Enzyme N6-(dihydrolipoyl)lysine. Reaction R02570.
Step 3: Enzyme N6-(dihydrolipoyl)lysine => Enzyme N6-(lipoyl)lysine. Enzyme N6-(dihydrolipoyl)lysine + NAD+ <=> Enzyme N6-(lipoyl)lysine + NADH + H+ (R07618, EC 1.8.1.4). Catalysed by dihydrolipoyl dehydrogenase: Flexsi_0936, Flexsi_1469.
Alternative to steps 1-2: 2-Oxoglutarate <=> Succinyl-CoA. 2 Reduced ferredoxin + Succinyl-CoA + CO2 + 2 H+ <=> 2 Oxidized ferredoxin + 2-Oxoglutarate + CoA (R01197, EC 1.2.7.11, 1.2.7.3). Catalysed by 2-oxoglutarate/2-oxoacid ferredoxin oxidoreductase subunit alpha: Flexsi_0030, Flexsi_0692, Flexsi_0883; 2-oxoglutarate/2-oxoacid ferredoxin oxidoreductase subunit beta: Flexsi_0031, Flexsi_0693, Flexsi_0884.
Step 4: Succinyl-CoA <=> Succinate. Reaction R00405 or R00432 or R00727 or R10343.
Step 5: Succinate <=> Fumarate. Quinone + Succinate <=> Hydroquinone + Fumarate (R02164, EC 1.3.5.1). Catalysed by succinate dehydrogenase flavoprotein subunit: Flexsi_0697; succinate dehydrogenase iron-sulfur subunit: Flexsi_0696; succinate dehydrogenase cytochrome b subunit: Flexsi_0699; succinate dehydrogenase membrane anchor subunit: Flexsi_0698.
Step 6: Fumarate <=> (S)-Malate. (S)-Malate <=> Fumarate + H2O (R01082, EC 4.2.1.2). Catalysed by fumarate hydratase, class I: Flexsi_0685; fumarate hydratase subunit beta: Flexsi_0684; fumarate hydratase, class II: Flexsi_0664.
Step 7: (S)-Malate <=> Oxaloacetate. (S)-Malate + NAD+ <=> Oxaloacetate + NADH + H+ (R00342, EC 1.1.1.37). Catalysed by malate dehydrogenase: Flexsi_0688.

## Citrate cycle, first carbon oxidation, oxaloacetate => 2-oxoglutarate (module M00010, complete in this genome)
Step 1: Oxaloacetate + Acetyl-CoA <=> Citrate. Citrate + CoA <=> Acetyl-CoA + H2O + Oxaloacetate (R00351, EC 2.3.3.1). Catalysed by citrate synthase: Flexsi_1549.
Step 2: Citrate => Isocitrate. Citrate <=> cis-Aconitate + H2O (R01325, EC 4.2.1.3). Catalysed by aconitate hydratase 2 / 2-methylisocitrate dehydratase: Flexsi_0686; aconitate hydratase A / 2-methylisocitrate dehydratase: Flexsi_1518. Then: Isocitrate <=> cis-Aconitate + H2O (R01900, EC 4.2.1.3). Catalysed by aconitate hydratase 2 / 2-methylisocitrate dehydratase: Flexsi_0686; aconitate hydratase A / 2-methylisocitrate dehydratase: Flexsi_1518. Alternatively: Citrate <=> Isocitrate (R01324, EC 4.2.1.3). Catalysed by aconitate hydratase 2 / 2-methylisocitrate dehydratase: Flexsi_0686; aconitate hydratase A / 2-methylisocitrate dehydratase: Flexsi_1518.
Step 3: Isocitrate => 2-Oxoglutarate. Isocitrate + NADP+ <=> Oxalosuccinate + NADPH + H+ (R01899, EC 1.1.1.42). Catalysed by isocitrate dehydrogenase: Flexsi_0687. Then: Oxalosuccinate <=> 2-Oxoglutarate + CO2 (R00268, EC 1.1.1.42). Catalysed by isocitrate dehydrogenase: Flexsi_0687. Alternatively: Isocitrate + NADP+ <=> 2-Oxoglutarate + CO2 + NADPH + H+ (R00267, EC 1.1.1.42). Catalysed by isocitrate dehydrogenase: Flexsi_0687.

## Pyruvate oxidation, pyruvate => acetyl-CoA (module M00307, complete in this genome)
Step 1: Pyruvate + Thiamin diphosphate => 2-(alpha-Hydroxyethyl)thiamine diphosphate. Reaction R00014.
Step 2: 2-(alpha-Hydroxyethyl)thiamine diphosphate + Enzyme N6-(lipoyl)lysine => [Dihydrolipoyllysine-residue acetyltransferase] S-acetyldihydrolipoyllysine + Thiamin diphosphate. Reaction R03270.
Step 3: [Dihydrolipoyllysine-residue acetyltransferase] S-acetyldihydrolipoyllysine => Acetyl-CoA + Enzyme N6-(dihydrolipoyl)lysine. Reaction R02569.
Alternative to steps 1-3: Pyruvate => Acetyl-CoA. Pyruvate + CoA + NAD+ <=> Acetyl-CoA + CO2 + NADH + H+ (R00209, EC 1.2.1.104). Catalysed by dihydrolipoyl dehydrogenase: Flexsi_0936, Flexsi_1469. Alternatively: 2 Reduced ferredoxin + Acetyl-CoA + CO2 + 2 H+ <=> 2 Oxidized ferredoxin + Pyruvate + CoA (R01196, EC 1.2.7.1, 1.2.7.11). Catalysed by 2-oxoglutarate/2-oxoacid ferredoxin oxidoreductase subunit alpha: Flexsi_0030, Flexsi_0692, Flexsi_0883; 2-oxoglutarate/2-oxoacid ferredoxin oxidoreductase subunit beta: Flexsi_0031, Flexsi_0693, Flexsi_0884; pyruvate-ferredoxin/flavodoxin oxidoreductase: Flexsi_0760. Alternatively: Pyruvate + CoA + Oxidized flavodoxin <=> Acetyl-CoA + CO2 + Reduced flavodoxin (R10866, EC 1.2.8.1). Catalysed by pyruvate-ferredoxin/flavodoxin oxidoreductase: Flexsi_0760.
Step 4: Enzyme N6-(dihydrolipoyl)lysine => Enzyme N6-(lipoyl)lysine. Reaction R07618 (Flexsi_0936, Flexsi_1469), as in step 3 of module M00011.

## Cysteine biosynthesis, serine => cysteine (module M00021, complete in this genome)
Step 1: L-Serine => O-Acetyl-L-serine. L-Serine + Acetyl-CoA <=> O-Acetyl-L-serine + CoA (R00586, EC 2.3.1.30). Catalysed by serine O-acetyltransferase: Flexsi_2108.
Step 2: O-Acetyl-L-serine + Hydrogen sulfide => L-Cysteine. O-Acetyl-L-serine + Hydrogen sulfide <=> L-Cysteine + Acetate (R00897, EC 2.5.1.47). Catalysed by cysteine synthase: Flexsi_0612.

## Phosphate acetyltransferase-acetate kinase pathway, acetyl-CoA => acetate (module M00579, complete in this genome)
Step 1: Acetyl-CoA <=> Acetyl phosphate. Acetyl-CoA + Orthophosphate <=> CoA + Acetyl phosphate (R00230, EC 2.3.1.8). Catalysed by phosphate acetyltransferase: Flexsi_0239.
Step 2: Acetyl phosphate <=> Acetate. ATP + Acetate <=> ADP + Acetyl phosphate (R00315, EC 2.7.2.1). Catalysed by acetate kinase: Flexsi_0240.

## CAM (Crassulacean acid metabolism), light (module M00169, complete in this genome)
Step 1: (S)-Malate <=> Pyruvate + CO2. (S)-Malate + NADP+ <=> Pyruvate + CO2 + NADPH + H+ (R00216, EC 1.1.1.40). Catalysed by malate dehydrogenase (oxaloacetate-decarboxylating)(NADP+): Flexsi_0859, Flexsi_1449.
Step 2: Pyruvate => Phosphoenolpyruvate. ATP + Pyruvate + Orthophosphate <=> AMP + Phosphoenolpyruvate + Diphosphate (R00206, EC 2.7.9.1). Catalysed by pyruvate, orthophosphate dikinase: Flexsi_0087.

## Reductive pentose phosphate cycle (Calvin cycle) (module M00165, partly present)
Step 1: CO2 + D-Ribulose 1,5-bisphosphate => 3-Phospho-D-glycerate. Reaction R00024.
Step 2: 3-Phospho-D-glycerate <=> 3-Phospho-D-glyceroyl phosphate. Reaction R01512 (Flexsi_0791), as in step 7 of module M00001.
Step 3: 3-Phospho-D-glyceroyl phosphate <=> D-Glyceraldehyde 3-phosphate. Reaction R01061 (Flexsi_0790), as in step 6 of module M00001.
Step 4: D-Glyceraldehyde 3-phosphate <=> Glycerone phosphate. Reaction R01015 (Flexsi_1771), as in step 5 of module M00001.
Step 5: D-Glyceraldehyde 3-phosphate + Glycerone phosphate <=> D-Fructose 1,6-bisphosphate. Reaction R01068 (Flexsi_2096), as in step 4 of module M00001.
Step 6: D-Fructose 1,6-bisphosphate => D-Fructose 6-phosphate. D-Fructose 1,6-bisphosphate + H2O <=> D-Fructose 6-phosphate + Orthophosphate (R00762, EC 3.1.3.11). Catalysed by fructose-1,6-bisphosphatase I: Flexsi_1487.
Step 7: D-Fructose 6-phosphate + D-Glyceraldehyde 3-phosphate <=> D-Erythrose 4-phosphate + D-Xylulose 5-phosphate. Reaction R01067 (Flexsi_1287), as in step 1 of module M00007.
Step 8: D-Erythrose 4-phosphate + Glycerone phosphate => Sedoheptulose 1,7-bisphosphate. Sedoheptulose 1,7-bisphosphate <=> Glycerone phosphate + D-Erythrose 4-phosphate (R01829, EC 4.1.2.13). Catalysed by fructose-bisphosphate aldolase, class II: Flexsi_2096.
Step 9: From the product of step 7: D-Erythrose 4-phosphate + D-Fructose 6-phosphate <=> Sedoheptulose 7-phosphate + D-Glyceraldehyde 3-phosphate. Reaction R08575 (Flexsi_2119), as in step 2 of module M00007.
Step 10: From the product of step 8: Sedoheptulose 1,7-bisphosphate => Sedoheptulose 7-phosphate. Reaction R01845.
Step 11: Sedoheptulose 7-phosphate + D-Glyceraldehyde 3-phosphate <=> D-Ribose 5-phosphate + D-Xylulose 5-phosphate. Reaction R01641 (Flexsi_1287), as in step 3 of module M00007.
Step 12: D-Ribose 5-phosphate <=> D-Ribulose 5-phosphate. Reaction R01056 (Flexsi_1438), as in step 5 of module M00007.
Step 13: From the product of step 11: D-Xylulose 5-phosphate <=> D-Ribulose 5-phosphate. Reaction R01529 (Flexsi_2293), as in step 4 of module M00007.
Step 14: D-Ribulose 5-phosphate => D-Ribulose 1,5-bisphosphate. Reaction R01523.

## Propanoyl-CoA metabolism, propanoyl-CoA => succinyl-CoA (module M00741, partly present)
Step 1: Propanoyl-CoA => (S)-Methylmalonyl-CoA. ATP + Propanoyl-CoA + HCO3- <=> ADP + Orthophosphate + (S)-Methylmalonyl-CoA (R01859, EC 6.4.1.3). Catalysed by propionyl-CoA carboxylase beta subunit: Flexsi_0532.
Step 2: (S)-Methylmalonyl-CoA => (R)-Methylmalonyl-CoA. (R)-Methylmalonyl-CoA <=> (S)-Methylmalonyl-CoA (R02765, EC 5.1.99.1). Catalysed by methylmalonyl-CoA/ethylmalonyl-CoA epimerase: Flexsi_0136.
Step 3: (R)-Methylmalonyl-CoA <=> Succinyl-CoA (R00833, EC 5.4.99.2). Catalysed by methylmalonyl-CoA mutase: Flexsi_0535.

## Further reactions
Acetyl-CoA => Malonyl-CoA. ATP + Acetyl-CoA + HCO3- <=> ADP + Orthophosphate + Malonyl-CoA (R00742, EC 6.4.1.2). Catalysed by acetyl-CoA carboxylase, biotin carboxylase subunit: Flexsi_0533, Flexsi_1820; acetyl-CoA carboxylase carboxyl transferase subunit alpha: Flexsi_1034; acetyl-CoA carboxylase carboxyl transferase subunit beta: Flexsi_0819; acetyl-CoA carboxylase biotin carboxyl carrier protein: Flexsi_1821.
Crotonoyl-CoA <=> (S)-3-Hydroxybutanoyl-CoA. (S)-3-Hydroxybutanoyl-CoA <=> Crotonoyl-CoA + H2O (R03026, EC 4.2.1.150). Catalysed by short-chain-enoyl-CoA hydratase: Flexsi_0403, Flexsi_2312, Flexsi_2313.
(S)-3-Hydroxybutanoyl-CoA <=> Acetoacetyl-CoA. (S)-3-Hydroxybutanoyl-CoA + NAD+ <=> Acetoacetyl-CoA + NADH + H+ (R01975, EC 1.1.1.35). Catalysed by 3-hydroxyacyl-CoA dehydrogenase: Flexsi_0397.
Acetoacetyl-CoA <=> Acetyl-CoA. 2 Acetyl-CoA <=> CoA + Acetoacetyl-CoA (R00238, EC 2.3.1.9). Catalysed by acetyl-CoA C-acetyltransferase: Flexsi_0169, Flexsi_2058.
(2S)-Ethylmalonyl-CoA <=> (2R)-Ethylmalonyl-CoA (R09979, EC 5.1.99.1). Catalysed by methylmalonyl-CoA/ethylmalonyl-CoA epimerase: Flexsi_0136.
Pyruvate => Oxaloacetate. ATP + Pyruvate + HCO3- <=> ADP + Orthophosphate + Oxaloacetate (R00344, EC 6.4.1.1). Catalysed by pyruvate carboxylase: Flexsi_1790.
Hydrogen peroxide => Oxygen. 2 Hydrogen peroxide <=> Oxygen + 2 H2O (R00009, EC 1.11.1.6). Catalysed by catalase: Flexsi_1432.
Glycine => L-Serine. 5,10-Methylenetetrahydrofolate + Glycine + H2O <=> Tetrahydrofolate + L-Serine (R00945, EC 2.1.2.1). Catalysed by glycine hydroxymethyltransferase: Flexsi_1439.
Glycine => Ammonia. Glycine + Tetrahydrofolate + NAD+ <=> 5,10-Methylenetetrahydrofolate + Ammonia + CO2 + NADH + H+ (R01221, EC 1.4.1.27). Catalysed by dihydrolipoyl dehydrogenase: Flexsi_0936, Flexsi_1469.
D-Glycerate => 2-Phospho-D-glycerate. D-Glycerate + ATP <=> 2-Phospho-D-glycerate + ADP (R08572, EC 2.7.1.165). Catalysed by glycerate 2-kinase: Flexsi_0546.
Acetate => Acetyl-CoA. ATP + Acetate + CoA <=> AMP + Diphosphate + Acetyl-CoA (R00235, EC 6.2.1.1). Catalysed by acetyl-CoA synthetase: Flexsi_0885, Flexsi_2311.
CO2 <=> CO. CO + H2O + 2 Oxidized ferredoxin <=> CO2 + 2 Reduced ferredoxin + 2 H+ (R07157, EC 1.2.7.4). Catalysed by anaerobic carbon-monoxide dehydrogenase iron sulfur subunit: Flexsi_1402.
Propanoyl-CoA => Propenoyl-CoA. Electron-transferring flavoprotein + Propanoyl-CoA <=> Reduced electron-transferring flavoprotein + Propenoyl-CoA (R04432, EC 1.3.8.1). Catalysed by butyryl-CoA dehydrogenase: Flexsi_0404.
Oxaloacetate => Phosphoenolpyruvate. ATP + Oxaloacetate <=> ADP + Phosphoenolpyruvate + CO2 (R00341, EC 4.1.1.49). Catalysed by phosphoenolpyruvate carboxykinase (ATP): Flexsi_1552.
Dihydrolipoylprotein => Lipoylprotein. Dihydrolipoylprotein + NAD+ <=> Lipoylprotein + NADH + H+ (R03815, EC 1.8.1.4). Catalysed by dihydrolipoyl dehydrogenase: Flexsi_0936, Flexsi_1469.
3-Phospho-D-glycerate => 3-Phosphonooxypyruvate. 3-Phospho-D-glycerate + NAD+ <=> 3-Phosphonooxypyruvate + NADH + H+ (R01513, EC 1.1.1.95). Catalysed by D-3-phosphoglycerate dehydrogenase / 2-oxoglutarate reductase: Flexsi_1061.
D-Ribose 5-phosphate <=> 5-Phospho-alpha-D-ribose 1-diphosphate. ATP + D-Ribose 5-phosphate <=> AMP + 5-Phospho-alpha-D-ribose 1-diphosphate (R01049, EC 2.7.6.1). Catalysed by ribose-phosphate pyrophosphokinase: Flexsi_1816.
(Z)-But-2-ene-1,2,3-tricarboxylate <=> (2S,3R)-3-Hydroxybutane-1,2,3-tricarboxylate. (2S,3R)-3-Hydroxybutane-1,2,3-tricarboxylate <=> (Z)-But-2-ene-1,2,3-tricarboxylate + H2O (R04425, EC 4.2.1.99). Catalysed by aconitate hydratase 2 / 2-methylisocitrate dehydratase: Flexsi_0686; aconitate hydratase A / 2-methylisocitrate dehydratase: Flexsi_1518.
D-Glyceraldehyde => D-Glycerate. D-Glyceraldehyde + H2O + Oxidized ferredoxin <=> D-Glycerate + H+ + Reduced ferredoxin (R08571, EC 1.2.7.5). Catalysed by aldehyde:ferredoxin oxidoreductase: Flexsi_1401.
Butanoyl-CoA => Crotonoyl-CoA. Butanoyl-CoA + FAD <=> FADH2 + Crotonoyl-CoA (R01175, EC 1.3.8.1). Catalysed by butyryl-CoA dehydrogenase: Flexsi_0404.
2-Oxoglutarate => Succinyl-CoA. 2-Oxoglutarate + CoA + NAD+ <=> Succinyl-CoA + CO2 + NADH + H+ (R08549, EC 1.2.1.105). Catalysed by dihydrolipoyl dehydrogenase: Flexsi_0936, Flexsi_1469.
alpha-D-Glucose 6-phosphate <=> beta-D-Fructose 6-phosphate (R02740, EC 5.3.1.9). Catalysed by glucose-6-phosphate isomerase: Flexsi_0966.
L-Serine => Ammonia + Pyruvate. L-Serine <=> Pyruvate + Ammonia (R00220, EC 4.3.1.19). Catalysed by threonine dehydratase: Flexsi_1065.
Formate => CO2. Formate + NAD+ <=> H+ + CO2 + NADH (R00519, EC 1.17.1.9). Catalysed by formate dehydrogenase major subunit: Flexsi_1074; formate dehydrogenase iron-sulfur subunit: Flexsi_1075; formate dehydrogenase subunit gamma: Flexsi_1076.

## Modules complete in this genome
Cysteine biosynthesis, serine => cysteine (M00021)
Citrate cycle, first carbon oxidation, oxaloacetate => 2-oxoglutarate (M00010)
Citrate cycle, second carbon oxidation, 2-oxoglutarate => oxaloacetate (M00011)
Glycolysis, core module involving three-carbon compounds (M00002)
PRPP biosynthesis, ribose-5P => PRPP (M00005)
Glycolysis (Embden-Meyerhof pathway), glucose => pyruvate (M00001)
Pentose phosphate pathway, non-oxidative phase, fructose-6P => ribose-5P (M00007)
Phosphate acetyltransferase-acetate kinase pathway, acetyl-CoA => acetate (M00579)
Pyruvate oxidation, pyruvate => acetyl-CoA (M00307)
CAM (Crassulacean acid metabolism), light (M00169)
